BT (cumbof/muODE): adenine and adenosine salvage III
Organism: an organism or community that the file does not name
20 reactions and 4 genes.

1. Adenosine aminohydrolase, EC 3.5.4.4
   H+ + H2O + Adenosine → NH3 + Inosine  (cytosol)
   Genes: CP092641_1_2294

2. inosine:phosphate alpha-D-ribosyltransferase, EC 2.4.2.1
   Phosphate + Inosine ⇌ Ribose 1-phosphate + HYXN  (cytosol)
   Genes: CP092641_1_2294 or CP092641_1_4623

3. IMP:diphosphate phospho-D-ribosyltransferase, EC 2.4.2.8
   PRPP + HYXN → H+ + PPi + IMP  (cytosol)

4. Deoxyinosine:orthophosphate ribosyltransferase, EC 2.4.2.1
   Phosphate + Deoxyinosine ⇌ HYXN + deoxyribose-1-phosphate  (cytosol)
   Genes: CP092641_1_2294 or CP092641_1_4623

5. Deoxyguanosine:orthophosphate ribosyltransferase, EC 2.4.2.1
   Phosphate + Deoxyguanosine ⇌ Guanine + deoxyribose-1-phosphate  (cytosol)
   Genes: CP092641_1_2294 or CP092641_1_4623

6. GMP:diphosphate 5-phospho-alpha-D-ribosyltransferase, EC 2.4.2.22
   PRPP + Guanine → H+ + PPi + GMP  (cytosol)
   Genes: CP092641_1_1148

7. guanosine:phosphate alpha-D-ribosyltransferase, EC 2.4.2.1
   Phosphate + Guanosine ⇌ Ribose 1-phosphate + Guanine  (cytosol)
   Genes: CP092641_1_2294 or CP092641_1_4623

8. Adenosine:phosphate alpha-D-ribosyltransferase, EC 2.4.2.1
   Phosphate + Adenosine ⇌ Adenine + Ribose 1-phosphate  (cytosol)
   Genes: CP092641_1_2294 or CP092641_1_4623

9. AMP:diphosphate phospho-D-ribosyltransferase, EC 2.4.2.7
   PRPP + Adenine → H+ + AMP + PPi  (cytosol)
   Genes: CP092641_1_1148

10. Deoxyadenosine:orthophosphate ribosyltransferase, EC 2.4.2.1
   Phosphate + Deoxyadenosine ⇌ Adenine + deoxyribose-1-phosphate  (cytosol)
   Genes: CP092641_1_2294 or CP092641_1_4623

11. deoxyuridine:orthophosphate 2-deoxy-D-ribosyltransferase, EC 2.4.2.1
   Phosphate + Deoxyuridine ⇌ Uracil + deoxyribose-1-phosphate  (cytosol)
   Genes: CP092641_1_2294 or CP092641_1_4623

12. purine-nucleoside:phosphate ribosyltransferase, EC 2.4.2.1
   Phosphate + Nebularine ⇌ Ribose 1-phosphate + Purine  (cytosol)
   Genes: CP092641_1_2294 or CP092641_1_4623

13. N-Ribosylnicotinamide:orthophosphate ribosyltransferase, EC 2.4.2.1
   Phosphate + N-Ribosylnicotinamide → H+ + Ribose 1-phosphate + Nicotinamide  (cytosol)
   Genes: CP092641_1_2294 or CP092641_1_4623

14. Nicotinate D-ribonucleoside:orthophosphate ribosyltransferase, EC 2.4.2.1
   Phosphate + Nicotinate D-ribonucleoside → H+ + Ribose 1-phosphate + Niacin  (cytosol)
   Genes: CP092641_1_2294 or CP092641_1_4623

15. Xanthosine:orthophosphate ribosyltransferase, EC 2.4.2.1
   Phosphate + Xanthosine → Ribose 1-phosphate + XAN  (cytosol)
   Genes: CP092641_1_2294 or CP092641_1_4623

16. XMP:pyrophosphate phosphoribosyltransferase, EC 2.4.2.22
   PRPP + XAN → H+ + PPi + XMP  (cytosol)
   Genes: CP092641_1_3136

17. Deoxyadenosine aminohydrolase, EC 3.5.4.4
   H+ + H2O + Deoxyadenosine → NH3 + Deoxyinosine  (cytosol)
   Genes: CP092641_1_2294

18. 6-thioinosine 5'-monophosphate:diphosphate phospho-D-ribosyltransferase, EC 2.4.2.8
   PRPP + Mercaptopurine ⇌ PPi + 6-Thioinosine 5'-monophosphate  (cytosol)

19. 6-methylthiopurine 5'-monophosphate ribonucleotide:diphosphate phospho-D-ribosyltransferase, EC 2.4.2.8
   PRPP + 6-Methylmercaptopurine → PPi + 6-Methylthioinosine-5'-monophosphate  (cytosol)

20. 6-thioguanosine monophosphate:diphosphate phospho-D-ribosyltransferase, EC 2.4.2.8
   PRPP + Thioguanine ⇌ PPi + 6-Thioguanosine monophosphate  (cytosol)